GLUTAMATE METABOLISM in an organism or community that the file does not name
Subsystem of reduced_model_S30 (LewisLabUCSD/iCHO3K), a genome-scale metabolic model of an organism or community that the file does not name. It holds 8 reactions and 11 genes.

1. glutaminase (mitochondrial), EC 1.4.1.13, 1.4.7.1, 3.5.1.2
   h2o + l-glutamine -> ammonium + l-glutamate(1-)  (mitochondrion)
   Genes: Gls or Gls2

2. glutamate dehydrogenase (NAD) (mitochondrial)
   h2o + l-glutamate(1-) + NAD+ <-> ammonium + H+ + 2-oxoglutarate + NADH  (mitochondrion)
   Genes: Glud1

3. glutamate dehydrogenase (NADP), mitochondrial, EC 1.4.1.13, 1.4.1.3, 1.4.1.4
   h2o + l-glutamate(1-) + NADP+ <-> ammonium + H+ + 2-oxoglutarate + NADPH  (mitochondrion)
   Genes: Glud1

4. glutathione oxidoreductase
   H+ + NADPH + oxidized glutathione -> 2 reduced glutathione + NADP+  (cytosol)
   Genes: Gsr

5. glutathione oxidoreductase, EC 1.8.1.7
   H+ + NADPH + oxidized glutathione -> NADP+ + 2 reduced glutathione  (mitochondrion)
   Genes: Gsr

6. 4-Aminobutyraldehyde:NAD+ oxidoreductase Urea cycle and metabolism of amino groups EC:1.2.1.3
   h2o + NADP+ + 4-aminobutanal <-> 2 H+ + NADPH + 4-aminobutanoate  (mitochondrion)
   Genes: LOC100757658 or Aldh2 or Aldh1b1 or Aldh9a1 or Aldh7a1

7. glutamine synthetase, EC 6.3.1.2
   atp c10h12n5o13p3 + ammonium + l-glutamate(1-) -> H+ + l-glutamine + phosphate + adp c10h12n5o10p2  (cytosol)
   Genes: Glul or LOC100689337

8. glutaminase, EC 1.4.1.13, 1.4.7.1, 3.5.1.2
   h2o + l-glutamine -> ammonium + l-glutamate(1-)  (cytosol)
   Genes: Gls